272634.6 (emmamglass/PATHGENN): Propanoate metabolism
Organism: Mycoplasmoides pneumoniae M129
4 reactions and 3 genes.
The model file names no subsystems; reactions are grouped by the subsystem or pathway that their identifiers have in BiGG, VMH, KEGG or MetaCyc, so a group may be only a fragment of its pathway.
Gene identifiers with a prefix, such as mpn:MPN428, appear to be sequence matches in KEGG and can belong to other species.

reaction | equation | compartment | EC | gene rule | PMID
PTAALT-RXN | Propionyl-CoA + Phosphate ⇌ Propionyl phosphate + CoA | cytosol | 2.3.1.-, 2.3.1.222, 2.3.1.8 | mpn:MPN428 | -
ATP:propanoate phosphotransferase | Propionate + ATP ⇌ ADP + Propionyl phosphate | cytosol | 2.7.2.1, 2.7.2.15 | mpn:MPN533 | -
2-Hydroxybutyrate:NAD+ oxidoreductase | 2-Hydroxybutyrate + NAD ⇌ 2-Oxobutyrate + NADH + H+ | cytosol | 1.1.1.27 | mpj:MPNE_0786 | -
Malonyl-Coa:Pyruvate Carboxytransferase | Pyruvate + Malonyl-CoA ⇌ Acetyl-CoA + Oxaloacetate | cytosol | 2.1.3.1 | - | -

Genes: mpn:MPN428, mpn:MPN533, mpj:MPNE_0786